# Oxidative phosphorylation - Brucella suis ATCC 23445
KEGG pathway bmt00190
Organism: Brucella suis ATCC 23445 (Prokaryotes > Bacteria > Alphaproteobacteria > Brucella)
Projected from a reference pathway through KEGG orthologs, so not all of it need apply to this organism.
Class: Metabolism > Energy metabolism

Reactions:
  Succinate + Quinone => Fumarate + Hydroquinone. Quinone + Succinate <=> Hydroquinone + Fumarate (R02164, EC 1.3.5.1). Catalysed by succinate dehydrogenase flavoprotein subunit: sdhA (BSUIS_A1742); succinate dehydrogenase iron-sulfur subunit: BSUIS_A1741; succinate dehydrogenase cytochrome b subunit: sdhC (BSUIS_A1744); succinate dehydrogenase membrane anchor subunit: sdhD (BSUIS_A1743).
  Ubiquinone + NADH + H+ => Ubiquinol + NAD+. Ubiquinone + NADH + H+ + 4 H+ <=> Ubiquinol + NAD+ + 4 H+ (R11945, EC 7.1.1.2). Catalysed by NADH-quinone oxidoreductase subunit A: nuoA (BSUIS_A0841); NADH-quinone oxidoreductase subunit B: BSUIS_A0842; NADH-quinone oxidoreductase subunit C: nuoC (BSUIS_A0843); NADH-quinone oxidoreductase subunit D: nuoD (BSUIS_A0844); NADH-quinone oxidoreductase subunit E: nuoE (BSUIS_A0845); NADH-quinone oxidoreductase subunit F: nuoF (BSUIS_A0846); NADH-quinone oxidoreductase subunit G: BSUIS_A0847; NADH-quinone oxidoreductase subunit H: nuoH (BSUIS_A0848); NADH-quinone oxidoreductase subunit I: BSUIS_A0849; NADH-quinone oxidoreductase subunit J: nuoJ (BSUIS_A0850); NADH-quinone oxidoreductase subunit K: nuoK (BSUIS_A0851); NADH-quinone oxidoreductase subunit L: BSUIS_A0852; NADH-quinone oxidoreductase subunit M: BSUIS_A0853; NADH-quinone oxidoreductase subunit N: BSUIS_A0854.

Other genes on the map:
  BSUIS_B0479: Hypothetical protein, conserved [K03885; EC 1.6.5.9]
  petA (BSUIS_A1602): ubiquinol-cytochrome c reductase, iron-sulfur subunit [K00411; EC 7.1.1.8]
  petB (BSUIS_A1601): Cytochrome b [K00412]
  petC (BSUIS_A1600): Cytochrome c1 precursor [K00413]
  cyoE (BSUIS_A0496): protoheme IX farnesyltransferase [K02257; EC 2.5.1.141]
  cyoD (BSUIS_A0048): cytochrome o ubiquinol oxidase subunit IV [K02300]
  BSUIS_A0499: Cytochrome c oxidase subunit 3 [K02276; EC 7.1.1.9]
  ctaD (BSUIS_A0495): cytochrome c oxidase, subunit I [K02274; EC 7.1.1.9]
  coxB (BSUIS_A0494): cytochrome c oxidase, subunit II [K02275; EC 7.1.1.9]
  ctaG (BSUIS_A0498): Cytochrome c oxidase assembly protein ctaG [K02258]
  BSUIS_A0824: cytochrome oxidase assembly [K02259; EC 1.17.99.9]
  ccoN (BSUIS_A0394): cytochrome c oxidase, cbb3-type, subunit I [K00404; EC 7.1.1.9]
  ccoO (BSUIS_A0393): cytochrome c oxidase, cbb3-type, subunit II [K00405]
  BSUIS_A0392: Cbb3-type cytochrome oxidase component [K00407]
  ccoP (BSUIS_A0391): cytochrome c oxidase, cbb3-type, subunit III [K00406]
  cyoC (BSUIS_A0047): cytochrome o ubiquinol oxidase, subunit III [K02299]
  cyoB (BSUIS_A0046): cytochrome o ubiquinol oxidase, subunit I [K02298; EC 7.1.1.3]
  cyoA (BSUIS_A0045): ubiquinol oxidase, subunit II [K02297; EC 7.1.1.3]
  BSUIS_B0507: Hypothetical protein, conserved [K00425; EC 7.1.1.7]
  cydB (BSUIS_B0508): cytochrome d ubiquinol oxidase, subunit II [K00426; EC 7.1.1.7]
  BSUIS_B0509: cyd operon protein YbgT [K00424; EC 7.1.1.7]
  BSUIS_A0042: Cytochrome c [K08738]
  BSUIS_B0177: Hypothetical protein, conserved [K08738]
  atpA (BSUIS_B1277): ATP synthase F1, alpha subunit [K02111; EC 7.1.2.2, 7.2.2.1]
  atpD (BSUIS_B1275): ATP synthase F1, beta subunit [K02112; EC 7.1.2.2, 7.2.2.1]
  atpG (BSUIS_B1276): ATP synthase F1, gamma subunit [K02115]
  atpH (BSUIS_B1278): ATP synthase F1, delta subunit [K02113]
  atpC (BSUIS_B1274): ATP synthase F1, epsilon subunit [K02114]
  atpB (BSUIS_A0410): ATP synthase F0, A subunit [K02108]
  atpF (BSUIS_A0413): ATP synthase F0, B subunit [K02109]
  BSUIS_A0412: ATP synthase subunit B [K02109]
  atpE (BSUIS_A0411): ATP synthase C chain [K02110]
  ppa (BSUIS_A1834): Inorganic pyrophosphatase [K01507; EC 3.6.1.1]
  ppk (BSUIS_A0783): Polyphosphate kinase [K00937; EC 2.7.4.1]

Modules complete in this genome:
  Cytochrome c oxidase, cbb3-type (M00156)
  Cytochrome bd ubiquinol oxidase (M00153)
  NADH:quinone oxidoreductase, prokaryotes (M00144)
  Succinate dehydrogenase, prokaryotes (M00149)
  Cytochrome bc1 complex respiratory unit (M00151)
  Cytochrome c oxidase, prokaryotes (M00155)
  Cytochrome o ubiquinol oxidase (M00417)
  F-type ATPase, prokaryotes and chloroplasts (M00157)
